382_genome (pavan-kumar-s/community_modelling): PWY1ZNC-1
Organism: an organism or community that the file does not name
7 reactions and 5 genes.

1. ATP:sulfate adenylyltransferase (rxn00379_c0), EC 2.7.7.4
   ATP + Sulfate ⇌ PPi + APS  (cytosol)
   Genes: NODE_1_1362645_1361221 and NODE_1_1363555_1362650

2. ATP:adenylylsulfate 3'-phosphotransferase (rxn00361_c0), EC 2.7.1.25
   ATP + APS → H+ + ADP + 3-phosphoadenylylsulfate  (cytosol)
   Genes: NODE_1_1361218_1360616

3. adenosine 3',5'-bisphosphate,sulfite:oxidized-thioredoxin oxidoreductase (3'-phosphoadenosine-5'-phosphosulfate -forming) (rxn05239_c0), EC 1.8.4.8
   3-phosphoadenylylsulfate + trdrd → H+ + Adenosine 3-5-bisphosphate + Sulfite + trdox  (cytosol)
   Genes: NODE_1_1366120_1365392

4. sulphite reductase (rxn05902_c0), EC 1.8.7.1
   6 H+ + Sulfite + 6 Reducedferredoxin → 3 H2O + H2S + 6 Oxidizedferredoxin  (cytosol)
   Genes: NODE_1_1367906_1366197

5. phosphoadenylyl-sulfate reductase (glutaredoxin) (rxn09069_c0), EC 1.8.4.8
   3-phosphoadenylylsulfate + glutaredoxin (reduced) → H+ + Adenosine 3-5-bisphosphate + Sulfite + glutaredoxin (oxidized)  (cytosol)
   Genes: NODE_1_1366120_1365392

6. ATP:selenate adenylyltransferase (rxn03373_c0), EC 2.7.7.4
   ATP + Selenate → PPi + H+ + Adenylylselenate  (cytosol)
   Genes: NODE_1_1362645_1361221 and NODE_1_1363555_1362650

7. ATP:adenylylsulfate 3'-phosphotransferase (rxn03372_c0), EC 2.7.1.25
   ATP + Adenylylselenate → H+ + ADP + 3'-Phosphoadenylylselenate  (cytosol)
   Genes: NODE_1_1361218_1360616

Genes: NODE_1_1361218_1360616, NODE_1_1362645_1361221, NODE_1_1363555_1362650, NODE_1_1366120_1365392, NODE_1_1367906_1366197